Path2Models BMID000000140398: Arginine and proline metabolism
Organism: Spirochaeta thermophila (strain ATCC 49972 / DSM 6192 / RI 19.B1)
29 reactions and 41 genes.
The model assigns no subsystems; reactions are grouped by the KEGG pathway of their KEGG reaction, so a group may be only a fragment of its pathway. Arrows are two-way because the pipeline did not curate directions.

1. 2-(Nomega-L-arginino)succinate arginine-lyase (fumarate-forming), EC 4.3.2.1
   L-argininium(1+) + fumarate(2-) ⇌ (N(omega)-L-arginino)succinate(1-)  (intracellular)
   Genes: STHERM_c13370 or MetaCyc_GI3Y_1337_MONOMER

2. L-Citrulline:L-aspartate ligase (AMP-forming), EC 6.3.4.5
   H(+) + diphosphate(3-) + AMP + (N(omega)-L-arginino)succinate(1-) ⇌ L-citrulline zwitterion + ATP + L-aspartate(1-)  (intracellular)
   Genes: STHERM_c20060 or MetaCyc_GI3Y_2005_MONOMER

3. Carbamoyl-phosphate:L-ornithine carbamoyltransferase, EC 2.1.3.3
   H(+) + L-citrulline zwitterion + phosphate ⇌ L-ornithinium(1+) + carbamoyl phosphate(2-)  (intracellular)
   Genes: STHERM_c05950 or MetaCyc_GI3Y_595_MONOMER

4. N2-Acetyl-L-ornithine:L-glutamate N-acetyltransferase, EC 2.3.1.35
   L-ornithinium(1+) + N-acetyl-L-glutamate(2-) ⇌ N(2)-acetyl-L-ornithine zwitterion + L-glutamate  (intracellular)
   Genes: STHERM_c16820 or MetaCyc_GI3Y_1682_MONOMER

5. N2-Acetyl-L-ornithine:2-oxoglutarate aminotransferase, EC 2.6.1.11
   2-oxoglutarate + N(2)-acetyl-L-ornithine zwitterion ⇌ 2-acetamido-5-oxopentanoate + L-glutamate  (intracellular)
   Genes: STHERM_c20050 or MetaCyc_GI3Y_2004_MONOMER

6. N-acetyl-L-glutamate-5-semialdehyde:NADP+ 5-oxidoreductase (phosphrylating), EC 1.2.1.38
   H(+) + N-acetyl-L-gamma-glutamyl phosphate(3-) + NADPH ⇌ 2-acetamido-5-oxopentanoate + NADP(+) + phosphate  (intracellular)
   Genes: STHERM_c20030 or MetaCyc_GI3Y_2002_MONOMER

7. L-Proline:NADP+ 5-oxidoreductase, EC 1.5.1.2
   2 H(+) + (S)-1-pyrroline-5-carboxylate + NADPH ⇌ L-proline + NADP(+)  (intracellular)
   Genes: STHERM_c19410 or MetaCyc_GI3Y_1940_MONOMER

8. trans-4-Hydroxy-L-proline:NADP+ 5-oxidoreductase, EC 1.5.1.12, 1.5.1.2
   H(+) + H(+) + NADPH + 1-pyrroline-3-hydroxy-5-carboxylate ⇌ NADP(+) + trans-4-hydroxy-L-proline zwitterion  (intracellular)
   Genes: STHERM_c19410

9. trans-4-Hydroxy-L-proline:NAD+ 5-oxidoreductase, EC 1.5.1.12, 1.5.1.2
   H(+) + H(+) + NADH(2-) + 1-pyrroline-3-hydroxy-5-carboxylate ⇌ NAD(+) + trans-4-hydroxy-L-proline zwitterion  (intracellular)
   Genes: STHERM_c19410

10. trans-4-Hydroxy-L-proline:(acceptor) oxidoreductase, EC 1.5.-.-, 1.5.1.12, 1.5.99.8
   H(+) + FADH2 + 1-pyrroline-3-hydroxy-5-carboxylate ⇌ trans-4-hydroxy-L-proline zwitterion + FAD  (intracellular)
   Genes: STHERM_c19410

11. L-Proline:NAD+ 5-oxidoreductase, EC 1.5.1.2, 1.5.99.8
   H(+) + H(+) + NADH(2-) + (S)-1-pyrroline-5-carboxylate ⇌ L-proline + NAD(+)  (intracellular)
   Genes: STHERM_c19410

12. L-glutamate:NAD+ oxidoreductase (deaminating), EC 1.4.1.2, 1.4.1.3, 1.4.1.4
   H2O + NAD(+) + L-glutamate ⇌ H(+) + NADH(2-) + NH4(+) + 2-oxoglutarate  (intracellular)
   Genes: STHERM_c10250 or STHERM_c12570

13. L-Glutamate:NADP+ oxidoreductase (deaminating), EC 1.4.1.13, 1.4.1.2, 1.4.1.3, 1.4.1.4
   H2O + NADP(+) + L-glutamate ⇌ H(+) + NH4(+) + 2-oxoglutarate + NADPH  (intracellular)
   Genes: STHERM_c10250 or STHERM_c12570 or MetaCyc_GI3Y_1257_MONOMER

14. L-Glutamate:ammonia ligase (ADP-forming), EC 6.3.1.2
   H(+) + L-glutamine zwitterion + ADP + phosphate ⇌ NH4(+) + ATP + L-glutamate  (intracellular)
   Genes: STHERM_c02830 or MetaCyc_GI3Y_283_MONOMER

15. acetyl-CoA:L-glutamate N-acetyltransferase, EC 2.1.4.1, 2.3.1.1
   H(+) + CoA + N-acetyl-L-glutamate(2-) ⇌ acetyl-CoA(4-) + L-glutamate  (intracellular)
   Genes: STHERM_c16820 or STHERM_c17320 or MetaCyc_GI3Y_1731_MONOMER or MetaCyc_GI3Y_1682_MONOMER

16. ATP:L-glutamate 5-phosphotransferase, EC 2.7.2.11
   ATP + L-glutamate ⇌ L-gamma-glutamyl phosphate(2-) + ADP  (intracellular)
   Genes: STHERM_c19790 or MetaCyc_GI3Y_1978_MONOMER

17. L-glutamate-5-semialdehyde:NADP+ 5-oxidoreductase (phosphorylating), EC 1.2.1.41
   H(+) + L-gamma-glutamyl phosphate(2-) + NADPH ⇌ L-glutamic 5-semialdehyde zwitterion + NADP(+) + phosphate  (intracellular)
   Genes: STHERM_c19780 or MetaCyc_GI3Y_1977_MONOMER

18. R03314
   H(+) + H2O + (S)-1-pyrroline-5-carboxylate ⇌ L-glutamic 5-semialdehyde zwitterion  (intracellular)

19. L-Glutamine amidohydrolase, EC 1.4.1.13, 1.4.7.1, 3.5.1.2, 3.5.1.38, 4.3.3.6, 6.3.5.4, 6.3.5.5
   H2O + L-glutamine zwitterion ⇌ NH4(+) + L-glutamate  (intracellular)
   Genes: STHERM_c02830 or MetaCyc_GI3Y_1257_MONOMER or MetaCyc_GI3Y_738_MONOMER or MetaCyc_GI3Y_739_MONOMER or MetaCyc_GI3Y_1024_MONOMER

20. ATP:carbamate phosphotransferase, EC 2.7.2.2
   2 H(+) + carbamoyl phosphate(2-) + ADP ⇌ CO(2) + NH4(+) + ATP  (intracellular)

21. L-arginine carboxy-lyase (agmatine-forming), EC 4.1.1.19
   H(+) + L-argininium(1+) ⇌ CO(2) + agmatinium(2+)  (intracellular)
   Genes: STHERM_c05660 or MetaCyc_GI3Y_565_MONOMER

22. Agmatine amidinohydrolase, EC 3.5.3.11
   H2O + agmatinium(2+) ⇌ urea + putrescine  (intracellular)
   Genes: STHERM_c03000 or MetaCyc_GI3Y_300_MONOMER

23. carboxyspermidine carboxy-lyase (spermidine-forming), EC 4.1.1.-, 4.1.1.96
   H(+) + carboxyspermidine ⇌ spermidine(3+) + CO(2)  (intracellular)
   Genes: STHERM_c02990

24. carboxynorspermidine carboxy-lyase (norspermidine-forming), EC 4.1.1.-, 4.1.1.96
   H(+) + carboxynorspermidine ⇌ CO(2) + bis(3-azaniumylpropyl)azanium  (intracellular)
   Genes: STHERM_c02990 or MetaCyc_GI3Y_299_MONOMER

25. N4-Acetylaminobutanal:NAD+ oxidoreductase, EC 1.2.1.3
   2 H(+) + NADH(2-) + 4-acetamidobutanoate ⇌ 4-acetamidobutanal + H2O + NAD(+)  (intracellular)
   Genes: MetaCyc_GI3Y_1408_MONOMER

26. L-proline:(acceptor) oxidoreductase, EC 1.5.99.8
   H(+) + AH2 + (S)-1-pyrroline-5-carboxylate ⇌ L-proline + an oxidized electron acceptor  (intracellular)
   Genes: STHERM_c19410

27. N2-Acetyl-L-ornithine amidohydrolase, EC 3.5.1.14, 3.5.1.16
   H2O + N(2)-acetyl-L-ornithine zwitterion ⇌ L-ornithinium(1+) + acetate  (intracellular)
   Genes: STHERM_c16820 or MetaCyc_GI3Y_491_MONOMER

28. ATP:N-acetyl-L-glutamate 5-phosphotransferase, EC 2.7.2.8
   ATP + N-acetyl-L-glutamate(2-) ⇌ N-acetyl-L-gamma-glutamyl phosphate(3-) + ADP  (intracellular)
   Genes: STHERM_c20040 or MetaCyc_GI3Y_2003_MONOMER

29. D-4-Hydroxy-2-oxoglutarate glyoxylate-lyase, EC 4.1.1.3, 4.1.2.14, 4.1.3.16
   pyruvate + glyoxylate ⇌ D-4-hydroxy-2-oxoglutarate  (intracellular)
   Genes: STHERM_c21560 or STHERM_c21580 or STHERM_c04330